Pathway: Carbon metabolism - Klebsiella aerogenes KCTC 2190
KEGG pathway eae01200
Organism: Klebsiella aerogenes KCTC 2190 (Prokaryotes > Bacteria > Enterobacteria > Klebsiella)
Derived from the reference map by orthology, which does not show that the pathway is active here.
Class: Pathway map

Carbon metabolism is the most basic aspect of life. This map presents an overall view of central carbon metabolism, where the number of carbons is shown for each compound denoted by a circle, excluding a cofactor (CoA, CoM, THF, or THMPT) that is replaced by an asterisk. The map contains carbon utilization pathways of glycolysis (map00010), pentose phosphate pathway (map00030), and citrate cycle (map00020), and six known carbon fixation pathways (map00710 and map00720) as well as some pathways of methane metabolism (map00680). The six carbon fixation pathways are: (1) reductive pentose phosphate cycle (Calvin cycle) in plants and cyanobacteria that perform oxygenic photosynthesis, (2) reductive citrate cycle in photosynthetic green sulfur bacteria and some chemolithoautotrophs, (3) 3-hydroxypropionate bi-cycle in photosynthetic green nonsulfur bacteria, two variants of 4-hydroxybutyrate pathways in Crenarchaeota called (4) hydroxypropionate-hydroxybutyrate cycle and (5) dicarboxylate-hydroxybutyrate cycle, and (6) reductive acetyl-CoA pathway in methanogenic bacteria.

## Pentose phosphate pathway (Pentose phosphate cycle) (module M00004, complete in this genome)
1. beta-D-Glucose 6-phosphate => D-Glucono-1,5-lactone 6-phosphate. beta-D-Glucose 6-phosphate + NADP+ <=> D-Glucono-1,5-lactone 6-phosphate + NADPH + H+ (R02736, EC 1.1.1.363, 1.1.1.49). Catalysed by glucose-6-phosphate 1-dehydrogenase: EAE_22810. Alternatively: beta-D-Glucose 6-phosphate + NAD+ <=> D-Glucono-1,5-lactone 6-phosphate + NADH + H+ (R10907, EC 1.1.1.363). Catalysed by glucose-6-phosphate 1-dehydrogenase: EAE_22810.
2. D-Glucono-1,5-lactone 6-phosphate => 6-Phospho-D-gluconate. D-Glucono-1,5-lactone 6-phosphate + H2O <=> 6-Phospho-D-gluconate (R02035, EC 3.1.1.31). Catalysed by 6-phosphogluconolactonase: EAE_09650, EAE_14340, EAE_16170.
3. 6-Phospho-D-gluconate => D-Ribulose 5-phosphate. 6-Phospho-D-gluconate + NADP+ <=> D-Ribulose 5-phosphate + CO2 + NADPH + H+ (R01528, EC 1.1.1.44). Catalysed by 6-phosphogluconate dehydrogenase: EAE_23480. Alternatively: 6-Phospho-D-gluconate + NAD+ <=> D-Ribulose 5-phosphate + CO2 + NADH + H+ (R10221, EC 1.1.1.343). Catalysed by 6-phosphogluconate dehydrogenase: EAE_23480.
4. D-Ribulose 5-phosphate <=> D-Xylulose 5-phosphate (R01529, EC 5.1.3.1). Catalysed by ribulose-phosphate 3-epimerase: EAE_05145.
5. From the product of step 3: D-Ribulose 5-phosphate <=> D-Ribose 5-phosphate. D-Ribose 5-phosphate <=> D-Ribulose 5-phosphate (R01056, EC 5.3.1.6). Catalysed by ribose 5-phosphate isomerase A: EAE_02935.
6. D-Ribose 5-phosphate + D-Xylulose 5-phosphate <=> Sedoheptulose 7-phosphate + D-Glyceraldehyde 3-phosphate. Sedoheptulose 7-phosphate + D-Glyceraldehyde 3-phosphate <=> D-Ribose 5-phosphate + D-Xylulose 5-phosphate (R01641, EC 2.2.1.1). Catalysed by transketolase: EAE_00465, EAE_02975, EAE_13590, EAE_13595.
7. Sedoheptulose 7-phosphate + D-Glyceraldehyde 3-phosphate <=> D-Erythrose 4-phosphate + D-Fructose 6-phosphate (R08575, EC 2.2.1.2). Catalysed by transaldolase: EAE_00460, EAE_10710.
8. D-Erythrose 4-phosphate + D-Xylulose 5-phosphate <=> D-Fructose 6-phosphate + D-Glyceraldehyde 3-phosphate. D-Fructose 6-phosphate + D-Glyceraldehyde 3-phosphate <=> D-Erythrose 4-phosphate + D-Xylulose 5-phosphate (R01067, EC 2.2.1.1). Catalysed by transketolase: EAE_00465, EAE_02975, EAE_13590, EAE_13595.
9. D-Fructose 6-phosphate <=> alpha-D-Glucose 6-phosphate. alpha-D-Glucose 6-phosphate <=> D-Fructose 6-phosphate (R13199, EC 5.3.1.9). Catalysed by glucose-6-phosphate isomerase: pgi (EAE_08345).
10. alpha-D-Glucose 6-phosphate <=> beta-D-Glucose 6-phosphate (R02739, EC 5.3.1.9). Catalysed by glucose-6-phosphate isomerase: pgi.

## Glycolysis (Embden-Meyerhof pathway), glucose => pyruvate (module M00001, complete in this genome)
1. alpha-D-Glucose => alpha-D-Glucose 6-phosphate. ATP + alpha-D-Glucose <=> ADP + alpha-D-Glucose 6-phosphate (R01786, EC 2.7.1.2). Catalysed by glucokinase: glk (EAE_00265), glk (EAE_16135).
2. alpha-D-Glucose 6-phosphate <=> D-Fructose 6-phosphate. Reaction R13199 (pgi), as in step 9 of module M00004.
3. D-Fructose 6-phosphate => D-Fructose 1,6-bisphosphate. ATP + D-Fructose 6-phosphate <=> ADP + D-Fructose 1,6-bisphosphate (R00756, EC 2.7.1.11). Catalysed by 6-phosphofructokinase 1: EAE_07545; 6-phosphofructokinase 2: EAE_16965.
4. D-Fructose 1,6-bisphosphate <=> Glycerone phosphate + D-Glyceraldehyde 3-phosphate (R01068, EC 4.1.2.13). Catalysed by fructose-bisphosphate aldolase, class II: EAE_02960; fructose-bisphosphate aldolase, class I: EAE_23670.
5. Glycerone phosphate <=> D-Glyceraldehyde 3-phosphate. D-Glyceraldehyde 3-phosphate <=> Glycerone phosphate (R01015, EC 5.3.1.1). Catalysed by triosephosphate isomerase (TIM): tpiA (EAE_06480).
6. D-Glyceraldehyde 3-phosphate <=> 3-Phospho-D-glyceroyl phosphate. D-Glyceraldehyde 3-phosphate + Orthophosphate + NAD+ <=> 3-Phospho-D-glyceroyl phosphate + NADH + H+ (R01061, EC 1.2.1.12). Catalysed by glyceraldehyde 3-phosphate dehydrogenase (phosphorylating): EAE_20370, gapA (EAE_21720).
7. 3-Phospho-D-glyceroyl phosphate <=> 3-Phospho-D-glycerate. ATP + 3-Phospho-D-glycerate <=> ADP + 3-Phospho-D-glyceroyl phosphate (R01512, EC 2.7.2.3). Catalysed by phosphoglycerate kinase: pgk (EAE_02965).
8. 3-Phospho-D-glycerate <=> 2-Phospho-D-glycerate. 2-Phospho-D-glycerate <=> 3-Phospho-D-glycerate (R01518, EC 5.4.2.11, 5.4.2.12). Catalysed by 2,3-bisphosphoglycerate-dependent phosphoglycerate mutase: gpmA (EAE_14280); 2,3-bisphosphoglycerate-independent phosphoglycerate mutase: EAE_06270; 2,3-bisphosphoglycerate-dependent phosphoglycerate mutase: EAE_10645.
9. 2-Phospho-D-glycerate <=> Phosphoenolpyruvate. 2-Phospho-D-glycerate <=> Phosphoenolpyruvate + H2O (R00658, EC 4.2.1.11). Catalysed by enolase 1/2/3: eno (EAE_01950).
10. Phosphoenolpyruvate => Pyruvate. ATP + Pyruvate <=> ADP + Phosphoenolpyruvate (R00200, EC 2.7.1.40). Catalysed by pyruvate kinase: EAE_17165, EAE_22820.

## Citrate cycle (TCA cycle, Krebs cycle) (module M00009, complete in this genome)
1. Acetyl-CoA + Oxaloacetate <=> Citrate. Citrate + CoA <=> Acetyl-CoA + H2O + Oxaloacetate (R00351, EC 2.3.3.1). Catalysed by citrate synthase: gltA (EAE_14145).
2. Citrate => Isocitrate. Citrate <=> cis-Aconitate + H2O (R01325, EC 4.2.1.3). Catalysed by aconitate hydratase: EAE_10895, EAE_21330; aconitate hydratase 2 / 2-methylisocitrate dehydratase: EAE_11410. Then: Isocitrate <=> cis-Aconitate + H2O (R01900, EC 4.2.1.3). Catalysed by aconitate hydratase: EAE_10895, EAE_21330; aconitate hydratase 2 / 2-methylisocitrate dehydratase: EAE_11410. Alternatively: Citrate <=> Isocitrate (R01324, EC 4.2.1.3). Catalysed by aconitate hydratase: EAE_10895, EAE_21330; aconitate hydratase 2 / 2-methylisocitrate dehydratase: EAE_11410.
3. Isocitrate => 2-Oxoglutarate. Isocitrate + NADP+ <=> Oxalosuccinate + NADPH + H+ (R01899, EC 1.1.1.42). Catalysed by isocitrate dehydrogenase: EAE_16590. Then: Oxalosuccinate <=> 2-Oxoglutarate + CO2 (R00268, EC 1.1.1.42). Catalysed by isocitrate dehydrogenase: EAE_16590. Alternatively: Isocitrate + NADP+ <=> 2-Oxoglutarate + CO2 + NADPH + H+ (R00267, EC 1.1.1.42). Catalysed by isocitrate dehydrogenase: EAE_16590.
4. 2-Oxoglutarate + Enzyme N6-(lipoyl)lysine => [Dihydrolipoyllysine-residue succinyltransferase] S-succinyldihydrolipoyllysine. 2-Oxoglutarate + Thiamin diphosphate <=> 3-Carboxy-1-hydroxypropyl-ThPP + CO2 (R00621, EC 1.2.4.2). Catalysed by 2-oxoglutarate dehydrogenase E1 component: sucA (EAE_14170). Then: 3-Carboxy-1-hydroxypropyl-ThPP + Enzyme N6-(lipoyl)lysine <=> [Dihydrolipoyllysine-residue succinyltransferase] S-succinyldihydrolipoyllysine + Thiamin diphosphate (R03316, EC 1.2.4.2). Catalysed by 2-oxoglutarate dehydrogenase E1 component: sucA. Alternatively: 2-Oxoglutarate + Enzyme N6-(lipoyl)lysine <=> [Dihydrolipoyllysine-residue succinyltransferase] S-succinyldihydrolipoyllysine + CO2 (R01700, EC 1.2.4.2). Catalysed by 2-oxoglutarate dehydrogenase E1 component: sucA.
5. [Dihydrolipoyllysine-residue succinyltransferase] S-succinyldihydrolipoyllysine => Succinyl-CoA + Enzyme N6-(dihydrolipoyl)lysine. Succinyl-CoA + Enzyme N6-(dihydrolipoyl)lysine <=> CoA + [Dihydrolipoyllysine-residue succinyltransferase] S-succinyldihydrolipoyllysine (R02570, EC 2.3.1.61). Catalysed by 2-oxoglutarate dehydrogenase E2 component (dihydrolipoamide succinyltransferase): EAE_14175.
6. Enzyme N6-(dihydrolipoyl)lysine => Enzyme N6-(lipoyl)lysine. Enzyme N6-(dihydrolipoyl)lysine + NAD+ <=> Enzyme N6-(lipoyl)lysine + NADH + H+ (R07618, EC 1.8.1.4). Catalysed by dihydrolipoyl dehydrogenase: EAE_11390.
7. Succinyl-CoA <=> Succinate. ATP + Succinate + CoA <=> ADP + Orthophosphate + Succinyl-CoA (R00405, EC 6.2.1.5). Catalysed by succinyl-CoA synthetase alpha subunit: EAE_14185; succinyl-CoA synthetase beta subunit: sucC (EAE_14180).
8. Succinate <=> Fumarate. Quinone + Succinate <=> Hydroquinone + Fumarate (R02164, EC 1.3.5.1). Catalysed by succinate dehydrogenase flavoprotein subunit: sdhA (EAE_14160); succinate dehydrogenase iron-sulfur subunit: sdhB (EAE_14165); succinate dehydrogenase cytochrome b subunit: sdhC (EAE_14150); succinate dehydrogenase membrane anchor subunit: sdhD (EAE_14155); succinate dehydrogenase flavoprotein subunit: EAE_09240; succinate dehydrogenase iron-sulfur subunit: EAE_09235; succinate dehydrogenase subunit C: EAE_09230; succinate dehydrogenase subunit D: EAE_09225.
9. Fumarate <=> (S)-Malate. (S)-Malate <=> Fumarate + H2O (R01082, EC 4.2.1.2). Catalysed by fumarate hydratase, class I: EAE_18045, EAE_18205; fumarate hydratase, class II: fumC (EAE_18060).
10. (S)-Malate => Oxaloacetate. (S)-Malate + NAD+ <=> Oxaloacetate + NADH + H+ (R00342, EC 1.1.1.37). Catalysed by malate dehydrogenase: EAE_04590. Alternatively: (S)-Malate + Quinone <=> Oxaloacetate + Hydroquinone (R00361, EC 1.1.5.4). Catalysed by malate dehydrogenase (quinone): EAE_18245, EAE_24170.

## Glyoxylate cycle (module M00012, complete in this genome)
1. Acetyl-CoA + Oxaloacetate <=> Citrate. Reaction R00351 (gltA), as in step 1 of module M00009.
2. Citrate => cis-Aconitate. Reaction R01325 (EAE_10895, EAE_21330, EAE_11410), as in step 2 of module M00009.
3. cis-Aconitate => Isocitrate. Reaction R01900 (EAE_10895, EAE_21330, EAE_11410), as in step 2 of module M00009.
4. Isocitrate => Glyoxylate. Isocitrate <=> Succinate + Glyoxylate (R00479, EC 4.1.3.1). Catalysed by isocitrate/methylisocitrate lyase: EAE_08260.
5. Acetyl-CoA + Glyoxylate <=> (S)-Malate. (S)-Malate + CoA <=> Acetyl-CoA + H2O + Glyoxylate (R00472, EC 2.3.3.9). Catalysed by malate synthase: EAE_08255.
6. (S)-Malate <=> Oxaloacetate. Reaction R00342 (EAE_04590), as in step 10 of module M00009.

## Entner-Doudoroff pathway, glucose-6P => glyceraldehyde-3P + pyruvate (module M00008, complete in this genome)
1. beta-D-Glucose 6-phosphate => D-Glucono-1,5-lactone 6-phosphate. Reaction R02736 (EAE_22810), as in step 1 of module M00004.
2. D-Glucono-1,5-lactone 6-phosphate => 6-Phospho-D-gluconate. Reaction R02035 (EAE_09650, EAE_14340, EAE_16170), as in step 2 of module M00004.
3. 6-Phospho-D-gluconate => 2-Dehydro-3-deoxy-6-phospho-D-gluconate. 6-Phospho-D-gluconate <=> 2-Dehydro-3-deoxy-6-phospho-D-gluconate + H2O (R02036, EC 4.2.1.12). Catalysed by phosphogluconate dehydratase: EAE_22805.
4. 2-Dehydro-3-deoxy-6-phospho-D-gluconate <=> D-Glyceraldehyde 3-phosphate + Pyruvate (R05605, EC 4.1.2.14). Catalysed by 2-dehydro-3-deoxyphosphogluconate aldolase / (4S)-4-hydroxy-2-oxoglutarate aldolase: EAE_22800.

## Glycine cleavage system (module M00621, complete in this genome)
1. Glycine + Lipoylprotein <=> [Protein]-S8-aminomethyldihydrolipoyllysine + CO2 (R03425, EC 1.4.4.2). Catalysed by glycine cleavage system P protein (glycine dehydrogenase): EAE_02885.
2. [Protein]-S8-aminomethyldihydrolipoyllysine + Tetrahydrofolate <=> Dihydrolipoylprotein + 5,10-Methylenetetrahydrofolate + Ammonia (R04125, EC 2.1.2.10). Catalysed by glycine cleavage system T protein (aminomethyltransferase): gcvT (EAE_02895).
3. Dihydrolipoylprotein => Lipoylprotein. Dihydrolipoylprotein + NAD+ <=> Lipoylprotein + NADH + H+ (R03815, EC 1.8.1.4). Catalysed by dihydrolipoyl dehydrogenase: EAE_11390.
4. From the substrate of step 2: Glycine + Tetrahydrofolate => Ammonia + 5,10-Methylenetetrahydrofolate. Glycine + Tetrahydrofolate + NAD+ <=> 5,10-Methylenetetrahydrofolate + Ammonia + CO2 + NADH + H+ (R01221, EC 1.4.1.27). Catalysed by glycine cleavage system P protein (glycine dehydrogenase): EAE_02885; dihydrolipoyl dehydrogenase: EAE_11390; glycine cleavage system T protein (aminomethyltransferase): gcvT; glycine cleavage system H protein: EAE_02890.

## Serine biosynthesis, glycerate-3P => serine (module M00020, complete in this genome)
1. 3-Phospho-D-glycerate => 3-Phosphonooxypyruvate. 3-Phospho-D-glycerate + NAD+ <=> 3-Phosphonooxypyruvate + NADH + H+ (R01513, EC 1.1.1.95). Catalysed by D-3-phosphoglycerate dehydrogenase / 2-oxoglutarate reductase: EAE_02930, EAE_15695.
2. 3-Phosphonooxypyruvate => O-Phospho-L-serine. O-Phospho-L-serine + 2-Oxoglutarate <=> 3-Phosphonooxypyruvate + L-Glutamate (R04173, EC 2.6.1.52). Catalysed by phosphoserine aminotransferase: EAE_15140.
3. O-Phospho-L-serine => L-Serine. O-Phospho-L-serine + H2O <=> L-Serine + Orthophosphate (R00582, EC 3.1.3.3). Catalysed by phosphoserine phosphatase: serB (EAE_10610).

## Pyruvate oxidation, pyruvate => acetyl-CoA (module M00307, complete in this genome)
1. Pyruvate + Thiamin diphosphate => 2-(alpha-Hydroxyethyl)thiamine diphosphate. Pyruvate + Thiamin diphosphate <=> 2-(alpha-Hydroxyethyl)thiamine diphosphate + CO2 (R00014, EC 1.2.4.1). Catalysed by pyruvate dehydrogenase E1 component: aceE (EAE_11380).
2. 2-(alpha-Hydroxyethyl)thiamine diphosphate + Enzyme N6-(lipoyl)lysine <=> [Dihydrolipoyllysine-residue acetyltransferase] S-acetyldihydrolipoyllysine + Thiamin diphosphate (R03270, EC 1.2.4.1). Catalysed by pyruvate dehydrogenase E1 component: aceE.
3. [Dihydrolipoyllysine-residue acetyltransferase] S-acetyldihydrolipoyllysine => Acetyl-CoA + Enzyme N6-(dihydrolipoyl)lysine. Acetyl-CoA + Enzyme N6-(dihydrolipoyl)lysine <=> CoA + [Dihydrolipoyllysine-residue acetyltransferase] S-acetyldihydrolipoyllysine (R02569, EC 2.3.1.12). Catalysed by pyruvate dehydrogenase E2 component (dihydrolipoyllysine-residue acetyltransferase): aceF (EAE_11385).
  Alternative to steps 1-3: Pyruvate => Acetyl-CoA. Pyruvate + CoA + NAD+ <=> Acetyl-CoA + CO2 + NADH + H+ (R00209, EC 1.2.1.104). Catalysed by pyruvate dehydrogenase E1 component: aceE; dihydrolipoyl dehydrogenase: EAE_11390; pyruvate dehydrogenase E2 component (dihydrolipoyllysine-residue acetyltransferase): aceF. Alternatively: 2 Reduced ferredoxin + Acetyl-CoA + CO2 + 2 H+ <=> 2 Oxidized ferredoxin + Pyruvate + CoA (R01196, EC 1.2.7.1). Catalysed by pyruvate-ferredoxin/flavodoxin oxidoreductase: EAE_20590. Alternatively: Pyruvate + CoA + Oxidized flavodoxin <=> Acetyl-CoA + CO2 + Reduced flavodoxin (R10866, EC 1.2.8.1). Catalysed by pyruvate-ferredoxin/flavodoxin oxidoreductase: EAE_20590.
4. Enzyme N6-(dihydrolipoyl)lysine => Enzyme N6-(lipoyl)lysine. Reaction R07618 (EAE_11390), as in step 6 of module M00009.

## Cysteine biosynthesis, serine => cysteine (module M00021, complete in this genome)
1. L-Serine => O-Acetyl-L-serine. L-Serine + Acetyl-CoA <=> O-Acetyl-L-serine + CoA (R00586, EC 2.3.1.30). Catalysed by serine O-acetyltransferase: cysE (EAE_06245).
2. O-Acetyl-L-serine + Hydrogen sulfide => L-Cysteine. O-Acetyl-L-serine + Hydrogen sulfide <=> L-Cysteine + Acetate (R00897, EC 2.5.1.47). Catalysed by cysteine synthase: EAE_00360, EAE_12820.

## Phosphate acetyltransferase-acetate kinase pathway, acetyl-CoA => acetate (module M00579, complete in this genome)
1. Acetyl-CoA <=> Acetyl phosphate. Acetyl-CoA + Orthophosphate <=> CoA + Acetyl phosphate (R00230, EC 2.3.1.8). Catalysed by phosphate acetyltransferase: EAE_24475; putative phosphotransacetylase: EAE_10055.
2. Acetyl phosphate <=> Acetate. ATP + Acetate <=> ADP + Acetyl phosphate (R00315, EC 2.7.2.1). Catalysed by acetate kinase: EAE_24470.

## Reductive pentose phosphate cycle (Calvin cycle) (module M00165, partly present)
1. CO2 + D-Ribulose 1,5-bisphosphate => 3-Phospho-D-glycerate. Reaction R00024. No gene is listed for this step.
2. 3-Phospho-D-glycerate <=> 3-Phospho-D-glyceroyl phosphate. Reaction R01512 (pgk), as in step 7 of module M00001.
3. 3-Phospho-D-glyceroyl phosphate <=> D-Glyceraldehyde 3-phosphate. Reaction R01061 (EAE_20370, gapA), as in step 6 of module M00001.
4. D-Glyceraldehyde 3-phosphate <=> Glycerone phosphate. Reaction R01015 (tpiA), as in step 5 of module M00001.
5. D-Glyceraldehyde 3-phosphate + Glycerone phosphate <=> D-Fructose 1,6-bisphosphate. Reaction R01068 (EAE_02960, EAE_23670), as in step 4 of module M00001.
6. D-Fructose 1,6-bisphosphate => D-Fructose 6-phosphate. D-Fructose 1,6-bisphosphate + H2O <=> D-Fructose 6-phosphate + Orthophosphate (R00762, EC 3.1.3.11). Catalysed by fructose-1,6-bisphosphatase II: glpX (EAE_06460); fructose-1,6-bisphosphatase I: EAE_09580.
7. D-Fructose 6-phosphate + D-Glyceraldehyde 3-phosphate <=> D-Erythrose 4-phosphate + D-Xylulose 5-phosphate. Reaction R01067 (EAE_00465, EAE_02975, EAE_13590, EAE_13595), as in step 8 of module M00004.
8. D-Erythrose 4-phosphate + Glycerone phosphate => Sedoheptulose 1,7-bisphosphate. Sedoheptulose 1,7-bisphosphate <=> Glycerone phosphate + D-Erythrose 4-phosphate (R01829, EC 4.1.2.13). Catalysed by fructose-bisphosphate aldolase, class II: EAE_02960; fructose-bisphosphate aldolase, class I: EAE_23670.
9. From the product of step 7: D-Erythrose 4-phosphate + D-Fructose 6-phosphate <=> Sedoheptulose 7-phosphate + D-Glyceraldehyde 3-phosphate. Reaction R08575 (EAE_00460, EAE_10710), as in step 7 of module M00004.
10. From the product of step 8: Sedoheptulose 1,7-bisphosphate => Sedoheptulose 7-phosphate. Reaction R01845. No gene is listed for this step.
11. Sedoheptulose 7-phosphate + D-Glyceraldehyde 3-phosphate <=> D-Ribose 5-phosphate + D-Xylulose 5-phosphate. Reaction R01641 (EAE_00465, EAE_02975, EAE_13590, EAE_13595), as in step 6 of module M00004.
12. D-Ribose 5-phosphate <=> D-Ribulose 5-phosphate. Reaction R01056 (EAE_02935), as in step 5 of module M00004.
13. From the product of step 11: D-Xylulose 5-phosphate <=> D-Ribulose 5-phosphate. Reaction R01529 (EAE_05145), as in step 4 of module M00004.
14. D-Ribulose 5-phosphate => D-Ribulose 1,5-bisphosphate. ATP + D-Ribulose 5-phosphate <=> ADP + D-Ribulose 1,5-bisphosphate (R01523, EC 2.7.1.19). Catalysed by phosphoribulokinase: EAE_05065.

## Reductive citrate cycle (Arnon-Buchanan cycle) (module M00173, partly present)
1. Acetyl-CoA <=> Pyruvate. Reaction R01196 (EAE_20590), as in the alternative to steps 1-3 of module M00307. Alternatively: Reaction R10866 (EAE_20590), as in the alternative to steps 1-3 of module M00307.
2. Pyruvate => Phosphoenolpyruvate. ATP + Pyruvate + H2O <=> AMP + Phosphoenolpyruvate + Orthophosphate (R00199, EC 2.7.9.2). Catalysed by pyruvate, water dikinase: EAE_17080.
3. Phosphoenolpyruvate => Oxaloacetate. Orthophosphate + Oxaloacetate <=> H2O + Phosphoenolpyruvate + CO2 (R00345, EC 4.1.1.31). Catalysed by phosphoenolpyruvate carboxylase: EAE_07635.
4. Oxaloacetate <=> (S)-Malate. Reaction R00342 (EAE_04590), as in step 10 of module M00009.
5. (S)-Malate <=> Fumarate. Reaction R01082 (EAE_18045, EAE_18205, fumC), as in step 9 of module M00009.
6. Fumarate <=> Succinate. Reaction R02164 (sdhA, sdhB, sdhC, sdhD, EAE_09240, EAE_09235, EAE_09230, EAE_09225), as in step 8 of module M00009.
7. Succinate <=> Succinyl-CoA. Reaction R00405 (EAE_14185, sucC), as in step 7 of module M00009.
8. Succinyl-CoA <=> 2-Oxoglutarate. Reaction R01197. No gene is listed for this step.
9. 2-Oxoglutarate <=> Isocitrate. Reaction R00267 (EAE_16590), as in step 3 of module M00009.
10. Isocitrate => cis-Aconitate. Reaction R01900 (EAE_10895, EAE_21330, EAE_11410), as in step 2 of module M00009.
11. cis-Aconitate => Citrate. Reaction R01325 (EAE_10895, EAE_21330, EAE_11410), as in step 2 of module M00009.
12. Citrate => (3S)-Citryl-CoA. Reaction R01322. No gene is listed for this step.
13. (3S)-Citryl-CoA => Oxaloacetate + Acetyl-CoA. Reaction R00354. No gene is listed for this step.

## Further reactions
  Acetyl-CoA => Malonyl-CoA. ATP + Acetyl-CoA + HCO3- <=> ADP + Orthophosphate + Malonyl-CoA (R00742, EC 6.4.1.2). Catalysed by acetyl-CoA carboxylase, biotin carboxylase subunit: EAE_04700; acetyl-CoA carboxylase carboxyl transferase subunit alpha: EAE_11720; acetyl-CoA carboxylase carboxyl transferase subunit beta: EAE_24580; acetyl-CoA carboxylase biotin carboxyl carrier protein: EAE_04695.
  3-Hydroxypropionyl-CoA => Propenoyl-CoA. 3-Hydroxypropionyl-CoA <=> Propenoyl-CoA + H2O (R03045, EC 4.2.1.17). Catalysed by 3-hydroxyacyl-CoA dehydrogenase / enoyl-CoA hydratase / 3-hydroxybutyryl-CoA epimerase: fadJ (EAE_24665); 3-hydroxyacyl-CoA dehydrogenase / enoyl-CoA hydratase / 3-hydroxybutyryl-CoA epimerase / enoyl-CoA isomerase: fadB (EAE_08050).
  Crotonoyl-CoA <=> (S)-3-Hydroxybutanoyl-CoA. (S)-3-Hydroxybutanoyl-CoA <=> Crotonoyl-CoA + H2O (R03026, EC 4.2.1.17). Catalysed by 3-hydroxyacyl-CoA dehydrogenase / enoyl-CoA hydratase / 3-hydroxybutyryl-CoA epimerase: fadJ; 3-hydroxyacyl-CoA dehydrogenase / enoyl-CoA hydratase / 3-hydroxybutyryl-CoA epimerase / enoyl-CoA isomerase: fadB.
  (S)-3-Hydroxybutanoyl-CoA <=> Acetoacetyl-CoA. (S)-3-Hydroxybutanoyl-CoA + NAD+ <=> Acetoacetyl-CoA + NADH + H+ (R01975, EC 1.1.1.35). Catalysed by 3-hydroxyacyl-CoA dehydrogenase / enoyl-CoA hydratase / 3-hydroxybutyryl-CoA epimerase: fadJ; 3-hydroxyacyl-CoA dehydrogenase / enoyl-CoA hydratase / 3-hydroxybutyryl-CoA epimerase / enoyl-CoA isomerase: fadB.
  Acetoacetyl-CoA <=> Acetyl-CoA. 2 Acetyl-CoA <=> CoA + Acetoacetyl-CoA (R00238, EC 2.3.1.9). Catalysed by acetyl-CoA C-acetyltransferase: EAE_02245, EAE_17525.
  Hydrogen peroxide => Oxygen. 2 Hydrogen peroxide <=> Oxygen + 2 H2O (R00009, EC 1.11.1.6). Catalysed by catalase: EAE_02545, katE (EAE_21525).
  Glycine => L-Serine. 5,10-Methylenetetrahydrofolate + Glycine + H2O <=> Tetrahydrofolate + L-Serine (R00945, EC 2.1.2.1). Catalysed by glycine hydroxymethyltransferase: glyA (EAE_00830).
  (S)-Malate <=> Pyruvate. (S)-Malate + NAD+ <=> Pyruvate + CO2 + NADH + H+ (R00214, EC 1.1.1.38). Catalysed by malate dehydrogenase (oxaloacetate-decarboxylating): EAE_19725.
  Acetate => Acetyl-CoA. ATP + Acetate + CoA <=> AMP + Diphosphate + Acetyl-CoA (R00235, EC 6.2.1.1). Catalysed by acetyl-CoA synthetase: EAE_08630.
  CO2 => Formate. CO2 + Hydrogen <=> Formate (R12754, EC 1.17.98.5). Catalysed by formate dehydrogenase (hydrogenase) / hydrogen-dependent carbon dioxide reductase: EAE_17440.
  10-Formyltetrahydrofolate => 5,10-Methenyltetrahydrofolate. 5,10-Methenyltetrahydrofolate + H2O <=> 10-Formyltetrahydrofolate + H+ (R01655, EC 3.5.4.9). Catalysed by methylenetetrahydrofolate dehydrogenase (NADP+) / methenyltetrahydrofolate cyclohydrolase: EAE_13145.
  5,10-Methenyltetrahydrofolate => 5,10-Methylenetetrahydrofolate. 5,10-Methylenetetrahydrofolate + NADP+ <=> 5,10-Methenyltetrahydrofolate + NADPH (R01220, EC 1.5.1.5). Catalysed by methylenetetrahydrofolate dehydrogenase (NADP+) / methenyltetrahydrofolate cyclohydrolase: EAE_13145.
  5,10-Methylenetetrahydrofolate => 5-Methyltetrahydrofolate. 5-Methyltetrahydrofolate + NAD+ <=> 5,10-Methylenetetrahydrofolate + NADH + H+ (R07168, EC 1.5.1.54). Catalysed by methylenetetrahydrofolate reductase (NADH): metF (EAE_07605).
  3-Oxopropanoate => Acetyl-CoA. 3-Oxopropanoate + CoA + NAD+ <=> Acetyl-CoA + CO2 + NADH + H+ (R00705, EC 1.2.1.18, 1.2.1.27). Catalysed by malonate-semialdehyde dehydrogenase (acetylating) / methylmalonate-semialdehyde dehydrogenase: EAE_09795.
  3-Oxopropanoate => Acetyl-CoA. 3-Oxopropanoate + CoA + NADP+ <=> Acetyl-CoA + CO2 + NADPH + H+ (R00706, EC 1.2.1.18). Catalysed by malonate-semialdehyde dehydrogenase (acetylating) / methylmalonate-semialdehyde dehydrogenase: EAE_09795.
  2-Dehydro-3-deoxy-D-gluconate => 2-Dehydro-3-deoxy-6-phospho-D-gluconate. ATP + 2-Dehydro-3-deoxy-D-gluconate <=> ADP + 2-Dehydro-3-deoxy-6-phospho-D-gluconate (R01541, EC 2.7.1.45). Catalysed by 2-dehydro-3-deoxygluconokinase: EAE_05890, EAE_06050.
  Oxaloacetate => Phosphoenolpyruvate. ATP + Oxaloacetate <=> ADP + Phosphoenolpyruvate + CO2 (R00341, EC 4.1.1.49). Catalysed by phosphoenolpyruvate carboxykinase (ATP): EAE_05235.
  (S)-Malate <=> Pyruvate + CO2. (S)-Malate + NADP+ <=> Pyruvate + CO2 + NADPH + H+ (R00216, EC 1.1.1.40). Catalysed by malate dehydrogenase (oxaloacetate-decarboxylating)(NADP+): EAE_00455.
  D-Ribose 5-phosphate <=> 5-Phospho-alpha-D-ribose 1-diphosphate. ATP + D-Ribose 5-phosphate <=> AMP + 5-Phospho-alpha-D-ribose 1-diphosphate (R01049, EC 2.7.6.1). Catalysed by ribose-phosphate pyrophosphokinase: EAE_16710.
  2-Oxoglutarate <=> L-Glutamate. L-Glutamate + NADP+ + H2O <=> 2-Oxoglutarate + Ammonia + NADPH + H+ (R00248, EC 1.4.1.3). Catalysed by glutamate dehydrogenase (NAD(P)+): EAE_20410.
  (Z)-But-2-ene-1,2,3-tricarboxylate <=> (2S,3R)-3-Hydroxybutane-1,2,3-tricarboxylate. (2S,3R)-3-Hydroxybutane-1,2,3-tricarboxylate <=> (Z)-But-2-ene-1,2,3-tricarboxylate + H2O (R04425, EC 4.2.1.99). Catalysed by aconitate hydratase 2 / 2-methylisocitrate dehydratase: EAE_11410; aconitate hydratase A / 2-methylisocitrate dehydratase: EAE_21330.
  (S)-3-Hydroxybutanoyl-CoA <=> Acetoacetyl-CoA. (S)-3-Hydroxybutanoyl-CoA + NADP+ <=> Acetoacetyl-CoA + NADPH + H+ (R01976, EC 1.1.1.157). Catalysed by 3-hydroxybutyryl-CoA dehydrogenase: EAE_17520, EAE_20480.
  2-Oxoglutarate => Succinyl-CoA. 2-Oxoglutarate + CoA + NAD+ <=> Succinyl-CoA + CO2 + NADH + H+ (R08549, EC 1.2.1.105). Catalysed by 2-oxoglutarate dehydrogenase E1 component: sucA; dihydrolipoyl dehydrogenase: EAE_11390; 2-oxoglutarate dehydrogenase E2 component (dihydrolipoamide succinyltransferase): EAE_14175.
  alpha-D-Glucose 6-phosphate <=> beta-D-Fructose 6-phosphate (R02740, EC 5.3.1.9). Catalysed by glucose-6-phosphate isomerase: pgi.
  L-Serine => Ammonia + Pyruvate. L-Serine <=> Pyruvate + Ammonia (R00220, EC 4.3.1.17, 4.3.1.19). Catalysed by L-serine dehydratase: EAE_02040, EAE_22030, EAE_22590; threonine dehydratase: EAE_07730, EAE_22050.
  Ammonia => Carbamoyl phosphate. ATP + Ammonia + HCO3- <=> ADP + Carbamoyl phosphate + H2O (R00150, EC 2.7.2.2). Catalysed by carbamate kinase: EAE_13270, EAE_17680.
  Formate => CO2. Formate + NAD+ <=> H+ + CO2 + NADH (R00519, EC 1.17.1.9). Catalysed by formate dehydrogenase major subunit: EAE_07415, EAE_07420; formate dehydrogenase iron-sulfur subunit: EAE_07410; formate dehydrogenase subunit gamma: EAE_07405.
  D-Gluconic acid => 6-Phospho-D-gluconate. ATP + D-Gluconic acid <=> ADP + 6-Phospho-D-gluconate (R01737, EC 2.7.1.12). Catalysed by gluconokinase: gntK (EAE_05410).
  Formaldehyde => Formate. S-Formylglutathione + H2O <=> Formate + Glutathione (R00527, EC 3.1.2.12). Catalysed by S-formylglutathione hydrolase: EAE_23960.
  Formaldehyde => Formate. S-(Hydroxymethyl)glutathione + NAD+ <=> S-Formylglutathione + NADH + H+ (R06983, EC 1.1.1.284). Catalysed by S-(hydroxymethyl)glutathione dehydrogenase / alcohol dehydrogenase: EAE_20315.

## Modules complete in this genome
  Serine biosynthesis, glycerate-3P => serine (M00020)
  Cysteine biosynthesis, serine => cysteine (M00021)
  Citrate cycle, first carbon oxidation, oxaloacetate => 2-oxoglutarate (M00010)
  Citrate cycle, second carbon oxidation, 2-oxoglutarate => oxaloacetate (M00011)
  Glyoxylate cycle (M00012)
  Glycolysis, core module involving three-carbon compounds (M00002)
  Pentose phosphate pathway (Pentose phosphate cycle) (M00004)
  PRPP biosynthesis, ribose-5P => PRPP (M00005)
  Pentose phosphate pathway, oxidative phase, glucose-6P => ribulose-5P (M00006)
  Glycolysis (Embden-Meyerhof pathway), glucose => pyruvate (M00001)
  Pentose phosphate pathway, non-oxidative phase, fructose-6P => ribose-5P (M00007)
  Entner-Doudoroff pathway, glucose-6P => glyceraldehyde-3P + pyruvate (M00008)
  Citrate cycle (TCA cycle, Krebs cycle) (M00009)
  Glycine cleavage system (M00621)
  Phosphate acetyltransferase-acetate kinase pathway, acetyl-CoA => acetate (M00579)
  CAM (Crassulacean acid metabolism), dark (M00168)
  Pyruvate oxidation, pyruvate => acetyl-CoA (M00307)
